One subsystem of SRR9275141.asm1 (Gibbons-Lab/2021_microbiome_course_data), a genome-scale metabolic model of an organism or community that the file does not name: 7 reactions and 4 genes.
The model file names no subsystems; reactions are grouped by the subsystem or pathway that their identifiers have in BiGG, VMH, KEGG or MetaCyc, so a group may be only a fragment of its pathway.

- Cellobiose [extracellular space] + H+ [extracellular space] -> Cellobiose [cytosol] + H+ [cytosol]. CELBt2, encoded by k141_26_120.
- Beta D-Galactose [extracellular space] + H+ [extracellular space] -> Beta D-Galactose [cytosol] + H+ [cytosol]. GALt2_3, encoded by k141_26_120.
- Alpha D-glucose [extracellular space] + H+ [extracellular space] -> Alpha D-glucose [cytosol] + H+ [cytosol]. GLCAt2, encoded by k141_26_120.
- H+ [extracellular space] + L-Malate [cytosol] -> H+ [cytosol] + L-Malate [extracellular space]. MALt3r, encoded by k141_42_103.
- H+ [extracellular space] + Sodium [extracellular space] -> H+ [cytosol] + Sodium [cytosol]. NAt6, encoded by k141_30_56.
- H+ [extracellular space] + D-Sorbitol [extracellular space] -> H+ [cytosol] + D-Sorbitol [cytosol]. D sorbitol transport in via proton symport, encoded by k141_26_120. MetaNetX MNXR104291.
- Uracil [extracellular space] + Xanthine [extracellular space] -> Uracil [cytosol] + Xanthine [cytosol]. XANt3, encoded by k141_37_7.

Subsystem: Secondary transporters